One subsystem of E. coli iJR904 (bioasp/meneco-pp), a genome-scale metabolic model of an organism or community that the file does not name: 21 reactions.
The model file names no subsystems; reactions are grouped by the subsystem or pathway that their identifiers have in BiGG, VMH, KEGG or MetaCyc, so a group may be only a fragment of its pathway.

- asp-L + GTP C10H12N5O14P3 + IMP C10H11N4O8P -> 2 H+ + Phosphate + N6-(1,2-Dicarboxyethyl)-AMP + GDP C10H12N5O11P2 in the cytosol. Adenylosuccinate synthase (EC 6.3.4.4), no gene assigned.
- asp-L + Carbamoyl phosphate -> H+ + Phosphate + N-Carbamoyl-L-aspartate in the cytosol. Aspartate carbamoyltransferase (EC 2.1.3.2), no gene assigned.
- (S)-Dihydroorotate + H2O <-> H+ + N-Carbamoyl-L-aspartate in the cytosol. Dihydroorotase (EC 3.5.2.3), no gene assigned.
- ATP C10H12N5O13P3 + gln-L + H2O + UTP C9H11N2O15P3 -> ADP C10H12N5O10P2 + 2 H+ + glu-L + CTP C9H12N3O14P3 + Phosphate in the cytosol. CTP synthase (glutamine) (EC 6.3.4.2), no gene assigned.
- (S)-Dihydroorotate + Ubiquinone-8 -> Orotate C5H3N2O4 + Ubiquinol-8 in the cytosol. Dihydoorotic acid dehydrogenase (quinone8), no gene assigned.
- Orotidine 5'-phosphate + Diphosphate <-> Orotate C5H3N2O4 + 5-Phospho-alpha-D-ribose 1-diphosphate in the cytosol. Orotate phosphoribosyltransferase (EC 2.4.2.10), no gene assigned.
- gln-L + H2O + 5-Phospho-alpha-D-ribose 1-diphosphate -> glu-L + Diphosphate + 5-Phospho-beta-D-ribosylamine in the cytosol. Glutamine phosphoribosyldiphosphate amidotransferase (EC 2.4.2.14), no gene assigned.
- ATP C10H12N5O13P3 + Glycine + 5-Phospho-beta-D-ribosylamine <-> ADP C10H12N5O10P2 + H+ + N1-(5-Phospho-D-ribosyl)glycinamide + Phosphate in the cytosol. Phosphoribosylglycinamide synthase (EC 6.3.4.13), no gene assigned.
- 10-Formyltetrahydrofolate + N1-(5-Phospho-D-ribosyl)glycinamide <-> N2-Formyl-N1-(5-phospho-D-ribosyl)glycinamide + H+ + 5,6,7,8-Tetrahydrofolate in the cytosol. Phosphoribosylglycinamide formyltransferase (EC 2.1.2.2), no gene assigned.
- ATP C10H12N5O13P3 + N2-Formyl-N1-(5-phospho-D-ribosyl)glycinamide + gln-L + H2O -> ADP C10H12N5O10P2 + H+ + glu-L + Phosphate + 2-(Formamido)-N1-(5-phospho-D-ribosyl)acetamidine in the cytosol. Phosphoribosylformylglycinamidine synthase (EC 6.3.5.3), no gene assigned.
- ATP C10H12N5O13P3 + 2-(Formamido)-N1-(5-phospho-D-ribosyl)acetamidine -> ADP C10H12N5O10P2 + 2 H+ + Phosphate + 5-amino-1-(5-phospho-D-ribosyl)imidazole in the cytosol. Phosphoribosylaminoimidazole synthase (EC 6.3.3.1), no gene assigned.
- 5-amino-1-(5-phospho-D-ribosyl)imidazole + ATP C10H12N5O13P3 + Bicarbonate -> ADP C10H12N5O10P2 + H+ + Phosphate + 5-phosphoribosyl-5-carboxyaminoimidazole in the cytosol. Phosphoribosylaminoimidazole carboxylase (EC 6.3.4.18), no gene assigned.
- ATP C10H12N5O13P3 + Formate + N1-(5-Phospho-D-ribosyl)glycinamide -> N2-Formyl-N1-(5-phospho-D-ribosyl)glycinamide + ADP C10H12N5O10P2 + H+ + Phosphate in the cytosol. GAR transformylase-T (EC 2.1.2, 2.1.2.-), no gene assigned.
- (S)-Dihydroorotate + Menaquinone 8 -> Menaquinol 8 + Orotate C5H3N2O4 in the cytosol. Dihydroorotic acid (menaquinone-8), no gene assigned.
- H2O + IMP C10H11N4O8P <-> 5-Formamido-1-(5-phospho-D-ribosyl)imidazole-4-carboxamide in the cytosol. IMP cyclohydrolase (EC 2.1.2.3, 3.5.4.10), no gene assigned.
- H2O + IMP C10H11N4O8P + NAD+ -> H+ + Xanthosine 5'-phosphate + NADH in the cytosol. IMP dehydrogenase (EC 1.1.1.205), no gene assigned.
- ATP C10H12N5O13P3 + gln-L + H2O + Xanthosine 5'-phosphate -> 2 H+ + GMP C10H12N5O8P + glu-L + Diphosphate + AMP C10H12N5O7P in the cytosol. GMP synthase (EC 6.3.5.2), no gene assigned.
- H+ + Orotidine 5'-phosphate -> CO2 + UMP C9H11N2O9P in the cytosol. Orotidine-5'-phosphate decarboxylase (EC 4.1.1.23), no gene assigned.
- 5-amino-1-(5-phospho-D-ribosyl)imidazole-4-carboxylate + asp-L + ATP C10H12N5O13P3 -> ADP C10H12N5O10P2 + H+ + Phosphate + (S)-2-[5-Amino-1-(5-phospho-D-ribosyl)imidazole-4-carboxamido]succinate in the cytosol. Phosphoribosylaminoimidazolesuccinocarboxamide synthase (EC 6.3.2.6), no gene assigned.
- (S)-2-[5-Amino-1-(5-phospho-D-ribosyl)imidazole-4-carboxamido]succinate <-> 5-Amino-1-(5-Phospho-D-ribosyl)imidazole-4-carboxamide + Fumarate in the cytosol. Adenylosuccinate lyase (EC 4.3.2.2), no gene assigned.
- (S)-Dihydroorotate + Fumarate -> Succinate + Orotate C5H3N2O4 in the cytosol. Fumarate dependent DHORD (EC 1.3.98.1), no gene assigned.

Subsystem: Purine and Pyrimidine Biosynthesis